One subsystem of 2702.462 (emmamglass/bacterialvaginosis_interactions), a genome-scale metabolic model of Gardnerella vaginalis: 20 reactions and 15 genes.
The model file names no subsystems; reactions are grouped by the subsystem or pathway that their identifiers have in BiGG, VMH, KEGG or MetaCyc, so a group may be only a fragment of its pathway.
Gene identifiers with a prefix, such as gva:HMPREF0424_0141, appear to be sequence matches in KEGG and can belong to other species.

- Succinyl-CoA + L-Homoserine => O-Succinyl-L-homoserine + CoA in the cytosol. Homoserine O-Succinyltransferase (EC 2.3.1.46), encoded by gva:HMPREF0424_0141.
- Acetyl-CoA + L-Homoserine => CoA + O-Acetyl-L-homoserine in the cytosol. Acetyl-CoA:L-homoserine O-acetyltransferase (EC 2.3.1.31), encoded by gva:HMPREF0424_0141.
- H2S + O-Acetyl-L-homoserine => Homocysteine + Acetate in the cytosol. O-Acetyl-L-Homoserine:Hydrogen Sulfide S-(3-Amino-3-Carboxypropyl)Transferase (EC 2.5.1.49, 4.2.99.10), encoded by gva:HMPREF0424_0640.
- Homocysteine + 5-Methyltetrahydrofolate <=> L-Methionine + Tetrahydrofolate in the cytosol. 5-Methyltetrahydrofolate:L-homocysteine S-methyltransferase (EC 2.1.1.13), encoded by daa:AKL17_2636.
- H2O + ATP + L-Methionine => Phosphate + PPi + S-Adenosyl-L-methionine + H+ in the cytosol. Methionine Adenosyltransferase (EC 2.5.1.6), encoded by gva:HMPREF0424_0913.
- DNA cytosine + S-Adenosyl-L-methionine <=> DNA 5-methylcytosine + S-Adenosyl-homocysteine + H+ in the cytosol. DNA (cytosine-5-)-methyltransferase (EC 2.1.1.37), encoded by lfi:LFML04_2182.
- H2O + S-Adenosyl-homocysteine <=> S-Ribosylhomocysteine + Adenine in the cytosol. S-Adenosyl-L-homocysteine homocysteinylribohydrolase (EC 3.2.2.9), encoded by gva:HMPREF0424_0220.
- 5-Methylthioadenosine + H2O <=> 5-Methylthio-D-ribose + Adenine in the cytosol. 5'-methylthioadenosine nucleosidase (EC 3.2.2.16, 3.2.2.9), encoded by gva:HMPREF0424_0220.
- S-Ribosylhomocysteine => N-(3-Oxododecanoyl)homoserine lactone + Homocysteine in the cytosol. S-(5-deoxy-D-ribos-5-yl)-L-homocysteine homocysteine-lyase[(4S)-4,5-dihydroxypentan-2,3-dione-forming] (EC 4.4.1.21), encoded by gva:HMPREF0424_1054.
- Homocysteine + 5-Methyltetrahydropteroyltri-L-glutamate => L-Methionine + Tetrahydropteroyltri-L-glutamate in the cytosol. 5-Methyltetrahydropteroyltriglutamate---Homocysteine S-Methyltransferase (EC 2.1.1.14), encoded by gva:HMPREF0424_0934.
- 3-Mercaptolactate + NAD <=> Mercaptopyruvate + NADH + H+ in the cytosol. 3-Mercaptolactate:NAD+ oxidoreductase (EC 1.1.1.27), encoded by gvh:HMPREF9231_0845.
- L-Glutamate + Mercaptopyruvate <=> 2-Oxoglutarate + L-Cysteine in the cytosol. CGT (EC 2.6.1.1, 2.6.1.3), encoded by gva:HMPREF0424_1220.
- L-Cysteate + 2-Oxoglutarate <=> 3-Sulfopyruvate + L-Glutamate in the cytosol. L-Cysteate:2-oxoglutarate aminotransferase (EC 2.6.1.1), encoded by gva:HMPREF0424_1220.
- 3-Sulfinoalanine + 2-Oxoglutarate <=> 3-Sulfinopyruvate + L-Glutamate in the cytosol. 3-Sulfino-L-Alanine:2-Oxoglutarate Aminotransferase (EC 2.6.1.1), encoded by gva:HMPREF0424_1220.
- (2R)-3-Sulfolactate + NAD <=> NADH + H+ + 3-Sulfopyruvate in the cytosol. (R)-2-hydroxyacid:NAD+ oxidoreductase (EC 1.1.1.272, 1.1.1.337), encoded by gva:HMPREF0424_0584.
- Acetyl-CoA + L-Serine <=> CoA + O-Acetyl-L-serine in the cytosol. Serine Acetyltransferase (EC 2.3.1.30), encoded by mpl:Mpal_1220.
- H2S + O-Acetyl-L-serine => Acetate + L-Cysteine in the cytosol. Cysteine Synthase (EC 2.5.1.47, 2.5.1.65), encoded by pfla:Pflav_073950.
- L-Serine <=> Dehydroalanine + H2O in the cytosol. L-Serine hydro-lyase (deaminating) (EC 4.3.1.17), encoded by gva:HMPREF0424_0569.
- S-Adenosylmethioninamine + Putrescine <=> Spermidine + H+ + 5-Methylthioadenosine in the cytosol. Putrescine Aminopropyltransferase (EC 2.5.1.16), encoded by dat:HRM2_06250.
- Spermine + H+ + 5-Methylthioadenosine <=> Spermidine + S-Adenosylmethioninamine in the cytosol. S-Adenosylmethioninamine:Spermidine 3-Aminopropyltransferase (EC 2.5.1.16, 2.5.1.22), encoded by dat:HRM2_06250.

Subsystem: Cysteine and methionine metabolism